Nucleotides in Saccharomyces cerevisiae S288C
Subsystem of imm904_new (hongzhonglu/Unified_Yeast_GEMs_Database), a genome-scale metabolic model of Saccharomyces cerevisiae S288C. It holds 5 reactions and 6 genes.
The model file names no subsystems; reactions are grouped by the subsystem or pathway that their identifiers have in BiGG, VMH, KEGG or MetaCyc, so a group may be only a fragment of its pathway.

1. adentylate kinase GTP, EC 2.7.4.10, 2.7.4.4
   AMP + GTP <-> ADP + GDP  (mitochondria)
   Genes: ADK2 [YER170W]

2. Adenosine monophosphate deaminase, EC 3.5.4.17, 3.5.4.6
   AMP + H2O + H -> IMP + Ammonium  (cytosol)
   Genes: AMD1 [YML035C]

3. sulfate adenylyltransferase, EC 2.7.7.4
   ATP + H + Sulfate -> Adenosine 5 phosphosulfate + Diphosphate  (cytosol)
   Genes: MET3 [YJR010W]

4. thioredoxin reductase NADPH, EC 1.6.4.5, 1.8.1.9
   H + Nicotinamide adenine dinucleotide phosphate reduced + Oxidized thioredoxin -> Nicotinamide adenine dinucleotide phosphate + Reduced thioredoxin  (mitochondria)
   Genes: TRR2 [YHR106W] and TRX3 [YCR083W]

5. UMP kinase nuclear, EC 2.7.4.14, 2.7.4.22, 2.7.4.4
   ATP + UMP <-> ADP + UDP  (nucleus)
   Genes: URA6 [YKL024C]

Genes: ADK2, AMD1, MET3, TRR2, TRX3, URA6